One subsystem of AGORA2 Acinetobacter baumannii OIFC099, a genome-scale metabolic model of Acinetobacter baumannii OIFC099, version 2.01: 8 reactions and 11 genes.

1. Acetoacetyl Coenzyme A:Acetate Coa-Transferase, EC 6.2.1.16
   Acetoacetate + ATP + CoA -> Acetoacetyl-CoA + AMP + Diphosphate  (cytosol)
   Genes: (ACIN5099_RS13985 or ACIN5099_RS16325) or ((ACIN5099_RS12295 or ACIN5099_RS16325 or ACIN5099_RS13985 or ACIN5099_RS08120) and unknown gene)
   Rhea 16120; KEGG R01357; MetaNetX MNXR95136

2. Acetate Coenzyme A Ligase (ADP-Forming), EC 6.2.1.13
   ATP + CoA + Propionate -> ADP + phosphate + Propanoyl-CoA  (cytosol)
   Genes: unknown gene and ACIN5099_RS09660
   MetaNetX MNXR95221

3. 2-Methylcitrate Synthase, EC 2.3.3.5
   H2O + Oxaloacetate + Propanoyl-CoA -> 2-methylcitrate(3-) + CoA + H+  (cytosol)
   Genes: ACIN5099_RS18835
   Rhea 23783; KEGG R00931; MetaNetX MNXR101417

4. 2-methylcitrate dehydratase, EC 4.2.1.79
   2-methylcitrate(3-) -> (Z)-but-2-ene-1,2,3-tricarboxylate + H2O  (cytosol)
   Genes: ACIN5099_RS18830
   MetaNetX MNXR33677

5. 2-Methylisocitrate Dehydratase, EC 4.2.1.99
   (Z)-but-2-ene-1,2,3-tricarboxylate + H2O <-> (2S,3R)-3-hydroxybutane-1,2,3-tricarboxylate  (cytosol)
   Genes: ACIN5099_RS15625
   MetaNetX MNXR3548

6. methylisocitrate lyase, EC 4.1.3.30
   (2S,3R)-3-hydroxybutane-1,2,3-tricarboxylate <-> Pyruvate + Succinate  (cytosol)
   Genes: ACIN5099_RS18840
   MetaNetX MNXR3442

7. Phosphate acetyltransferase, EC 2.3.1.8
   phosphate + Propanoyl-CoA -> CoA + Propanoyl phosphate  (cytosol)
   Genes: ACIN5099_RS14405
   MetaNetX MNXR4501

8. Propionate kinase, EC 2.7.2.1
   ADP + Propanoyl phosphate <-> ATP + Propionate  (cytosol)
   Genes: ACIN5099_RS14410
   MetaNetX MNXR4375

Genes: ACIN5099_RS13985, ACIN5099_RS16325, ACIN5099_RS12295, ACIN5099_RS08120, ACIN5099_RS09660, ACIN5099_RS18830, ACIN5099_RS18840, ACIN5099_RS18835, ACIN5099_RS15625, ACIN5099_RS14410, ACIN5099_RS14405

Subsystem: Propanoate metabolism